Urea cycle/amino group metabolism in Homo sapiens
Subsystem of Generic genome-scale metabolic model of Homo sapiens (vttresearch/Comp2GPR), a genome-scale metabolic model of Homo sapiens. It holds 18 reactions and 20 genes.
The model file names no subsystems; reactions are grouped by the subsystem or pathway that their identifiers have in BiGG, VMH, KEGG or MetaCyc, so a group may be only a fragment of its pathway.

1. Carbamoyl-phosphate:L-ornithine carbamoyltransferase (MAR03809), EC 2.1.3.3
   citrulline + H+ + Pi <-> carbamoyl-phosphate + ornithine  (mitochondria)
   Genes: OTC
   Evidence: PMID 12788037, 893420

2. L-Ornithine:2-oxo-acid aminotransferase (MAR03807), EC 2.6.1.13
   AKG + ornithine <-> glutamate + L-glutamate 5-semialdehyde  (mitochondria)
   Genes: OAT
   Evidence: PMID 11465067, 3816496, 6819292

3. ATP:L-glutamate 5-phosphotransferase (MAR03895), EC 2.7.2.11
   ATP + glutamate -> ADP + glutamyl-5-phosphate  (mitochondria)
   Genes: ALDH18A1
   Evidence: PMID 10736367, 8761662

4. L-glutamate-5-semialdehyde:NADP+ 5-oxidoreductase (phosphorylating) (MAR03897), EC 1.2.1.41
   glutamyl-5-phosphate + H+ + NADPH -> L-glutamate 5-semialdehyde + NADP+ + Pi  (mitochondria)
   Genes: ALDH18A1
   Evidence: PMID 10736367, 8761662

5. acetyl-CoA:L-glutamate N-acetyltransferase (MAR08416), EC 2.3.1.1
   acetyl-CoA + glutamate -> CoA + H+ + N-acetyl-L-glutamate  (mitochondria)
   Genes: NAGS

6. L-Arginine amidinohydrolase (MAR03816), EC 3.5.3.1
   arginine + H2O -> ornithine + urea  (cytosol)
   Genes: ARG1
   Evidence: PMID 12055339, 3583682, 743206, 9144563

7. L-Arginine:glycine amidinotransferase (MAR04582), EC 2.1.4.1
   arginine + glycine <-> guanidinoacetate + ornithine  (cytosol)
   Genes: GATM
   Evidence: PMID 15465786, 9148748

8. S-Adenosyl-L-methionine:guanidinoacetate N-methyltransferase (MAR04583), EC 2.1.1.2
   creatine + H+ + SAH <-> guanidinoacetate + SAM  (cytosol)
   Genes: GAMT
   Evidence: PMID 11165387, 12969151, 13192118, 15465786, 8547310

9. transport of urea (cytosol to mitochondria) (MAR04951)
   urea [cytosol] <-> urea [mitochondria]
   Genes: AQP9
   Evidence: PMID 10505683, 10747366, 11546670, 12571750, 12856182, 8514890, 9124577

10. carbonate hydro-lyase (carbon-dioxide-forming) (MAR03956), EC 4.2.1.1
   CO2 + H2O <-> H+ + HCO3-  (mitochondria)
   Genes: CA5B or CA5A

11. S-adenosylmethioninamine:spermidine 3-aminopropyltransferase (MAR04077), EC 2.5.1.16, 2.5.1.22
   S-adenosylmethioninamine + spermidine -> 5-methylthioadenosine + H+ + spermine  (cytosol)
   Genes: SMS or SRM
   Evidence: PMID 2730590, 3109311

12. L-Arginine amidinohydrolase (MAR08426), EC 3.5.3.1
   arginine + H2O -> ornithine + urea  (mitochondria)
   Genes: ARG2

13. creatine kinase (creatine-phosphate) (MAR08427), EC 2.7.3.2
   ADP + creatine-phosphate + H+ <-> ATP + creatine  (mitochondria)
   Genes: CKM or CKMT2 or CKB or CKMT1A or CKMT1B

14. transport of creatine (cytosol to extracellular) (MAR08429)
   creatine [extracellular] + 2 Na+ [extracellular] -> creatine [cytosol] + 2 Na+ [cytosol]
   Genes: SLC6A8

15. creatine kinase (creatine) (MAR04584), EC 2.7.3.2
   ATP + creatine <-> ADP + creatine-phosphate + H+  (cytosol)
   Genes: CKM or CKMT2 or CKB or CKMT1A or CKMT1B

16. transport of creatine-phosphate (cytosol to mitochondria) (MAR08430)
   creatine-phosphate [mitochondria] -> creatine-phosphate [cytosol]

17. sarcosine dehydrogenase (sarcosine) (MAR08432), EC 1.5.8.3
   FAD + sarcosine + THF -> 5,10-methylene-THF + FADH2 + glycine  (mitochondria)
   Genes: SARDH

18. N-acetyl-L-glutamate-5-semialdehyde:NADP+ 5-oxidoreductase (phosphrylating) (MAR09557), EC 1.2.1.41
   H+ + N-acetyl-L-glutamate-5-phosphate + NADPH -> N-acetyl-L-glutamate 5-semialdehyde + NADP+ + Pi  (mitochondria)
   Genes: ALDH18A1

Genes: OAT, OTC, ARG1, ALDH18A1, CA5B, CA5A, SMS, SRM, GATM, GAMT, CKM, CKMT2, CKB, CKMT1A, CKMT1B, AQP9, NAGS, ARG2, SLC6A8, SARDH